dopamine degradation in an organism or community that the file does not name
Subsystem of Bacillota_E_sp_3 (MetabioinfomicsLab/Sanguineti_2025_code), a genome-scale metabolic model of an organism or community that the file does not name. It holds 25 reactions and 1 gene.

1. 2,5-dioxopentanoate:NADP+ 5-oxidoreductase, EC 1.2.1.3, 1.1.1.70
   H2O + NADP + 2,5-Dioxopentanoate ⇌ 2 H+ + NADPH + 2-Oxoglutarate  (cytosol)
   Genes: mca_mca_bin_173119_contig_106599_1041_2027

2. Acetaldehyde:NAD+ oxidoreductase, EC 1.2.1.3, 1.1.1.70
   H2O + NAD + Acetaldehyde → 2 H+ + NADH + Acetate  (cytosol)
   Genes: mca_mca_bin_173119_contig_106599_1041_2027

3. 3-aminopropanal:NAD+ oxidoreductase, EC 1.2.1.3, 1.1.1.70
   2 H+ + NADH + beta-Alanine ⇌ H2O + NAD + 3-Aminopropanal  (cytosol)
   Genes: mca_mca_bin_173119_contig_106599_1041_2027

4. D-Glyceraldehyde:NAD+ oxidoreductase, EC 1.2.1.3, 1.1.1.70
   H2O + NAD + D-Glyceraldehyde → 2 H+ + NADH + Glycerate  (cytosol)
   Genes: mca_mca_bin_173119_contig_106599_1041_2027

5. 4-Aminobutyraldehyde:NAD+ oxidoreductase, EC 1.2.1.3, 1.1.1.70
   H2O + NADP + 4-Aminobutanal → 2 H+ + NADPH + GABA  (cytosol)
   Genes: mca_mca_bin_173119_contig_106599_1041_2027

6. 4-aminobutanal:NAD+ 1-oxidoreductase, EC 1.2.1.3, 1.1.1.70
   H2O + NAD + 4-Aminobutanal → 2 H+ + NADH + GABA  (cytosol)
   Genes: mca_mca_bin_173119_contig_106599_1041_2027

7. Indole-3-acetaldehyde:NAD+ oxidoreductase, EC 1.2.1.3, 1.1.1.70
   H2O + NAD + Indoleacetaldehyde ⇌ 2 H+ + NADH + Indoleacetate  (cytosol)
   Genes: mca_mca_bin_173119_contig_106599_1041_2027

8. 2-Propyn-1-al:NAD+ oxidoreductase, EC 1.2.1.3, 1.1.1.70
   H2O + NAD + 2-Propyn-1-al ⇌ 2 H+ + NADH + Propynoate  (cytosol)
   Genes: mca_mca_bin_173119_contig_106599_1041_2027

9. D-Glucuronolactone:NAD+ oxidoreductase, EC 1.2.1.3, 1.1.1.70
   2 H2O + NAD + Glucurone → 3 H+ + NADH + D-Glucarate  (cytosol)
   Genes: mca_mca_bin_173119_contig_106599_1041_2027

10. 4-Trimethylammoniobutanal:NAD+ 1-oxidoreductase, EC 1.2.1.3, 1.1.1.70
   H2O + NAD + 4-Trimethylammoniobutanal ⇌ 2 H+ + NADH + gamma-butyrobetaine  (cytosol)
   Genes: mca_mca_bin_173119_contig_106599_1041_2027

11. 3,4-Dihydroxyphenylacetaldehyde:NAD+ oxidoreductase, EC 1.2.1.3, 1.1.1.70
   H2O + NAD + Protocatechuatealdehyde ⇌ 2 H+ + NADH + Homoprotocatechuate  (cytosol)
   Genes: mca_mca_bin_173119_contig_106599_1041_2027

12. (S)-Methylmalonate semialdehyde:NAD+ oxidoreductase, EC 1.2.1.3, 1.1.1.70
   H2O + NAD + 3-Oxo-2-methylpropanoate ⇌ 2 H+ + NADH + Methylmalonate  (cytosol)
   Genes: mca_mca_bin_173119_contig_106599_1041_2027

13. Imidazole acetaldehyde:NAD+ oxidoreductase, EC 1.2.1.3, 1.1.1.70
   H2O + NAD + Imidazole acetaldehyde ⇌ 2 H+ + NADH + 4-Imidazoleacetate  (cytosol)
   Genes: mca_mca_bin_173119_contig_106599_1041_2027

14. 3alpha,7alpha-Dihydroxy-5beta-cholestan-26-al:NAD+ oxidoreductase, EC 1.2.1.3, 1.1.1.70
   H2O + NAD + 3alpha,7alpha-Dihydroxy-5beta-cholestan-26-al ⇌ 2 H+ + NADH + 3alpha,7alpha-Dihydroxy-5beta-cholestanate  (cytosol)
   Genes: mca_mca_bin_173119_contig_106599_1041_2027

15. 3,4-Dihydroxymandelaldehyde:NAD+ oxidoreductase, EC 1.2.1.3, 1.1.1.70
   H2O + NAD + 3,4-Dihydroxymandelaldehyde ⇌ 2 H+ + NADH + Dihydroxymandelic acid  (cytosol)
   Genes: mca_mca_bin_173119_contig_106599_1041_2027

16. 3-Methoxy-4-hydroxyphenylglycolaldehyde:NAD+ oxidoreductase, EC 1.2.1.3, 1.1.1.70
   H2O + NAD + 3-Methoxy-4-hydroxyphenylglycolaldehyde ⇌ 2 H+ + NADH + Vanillylmandelic acid  (cytosol)
   Genes: mca_mca_bin_173119_contig_106599_1041_2027

17. 5-Hydroxyindoleacetaldehyde:NAD+ oxidoreductase, EC 1.2.1.3, 1.1.1.70
   H2O + NAD + 5-Hydroxyindoleacetaldehyde ⇌ 2 H+ + NADH + 5-Hydroxyindoleacetate  (cytosol)
   Genes: mca_mca_bin_173119_contig_106599_1041_2027

18. N4-Acetylaminobutanal:NAD+ oxidoreductase, EC 1.2.1.3, 1.1.1.70
   H2O + NAD + N4-Acetylaminobutanal ⇌ 2 H+ + NADH + 4-Acetamidobutanoate  (cytosol)
   Genes: mca_mca_bin_173119_contig_106599_1041_2027

19. Chloroacetaldehyde:NAD+ oxidoreductase, EC 1.2.1.3, 1.1.1.70
   H2O + NAD + 2-Chloroethanal ⇌ 2 H+ + NADH + Chloroacetic acid  (cytosol)
   Genes: mca_mca_bin_173119_contig_106599_1041_2027

20. Aldehyde:NAD+ oxidoreductase, EC 1.2.1.3, 1.1.1.70
   H2O + NAD + Perillaldehyde ⇌ 2 H+ + NADH + Perillic acid  (cytosol)
   Genes: mca_mca_bin_173119_contig_106599_1041_2027

21. 1-octanal dehydrogenase (NAD+), EC 1.2.1.3, 1.1.1.70
   H2O + NAD + octanal ⇌ 2 H+ + NADH + octanoate  (cytosol)
   Genes: mca_mca_bin_173119_contig_106599_1041_2027

22. fatty aldehyde dehydrogenase, EC 1.2.1.3, 1.1.1.70
   H2O + NAD + 1-Octanal ⇌ 2 H+ + NADH + octanoate  (cytosol)
   Genes: mca_mca_bin_173119_contig_106599_1041_2027

23. aldehyde dehydrogenase, putative / antiquitin, putative, EC 1.2.1.3, 1.1.1.70
   H2O + NADP + Acetaldehyde → 2 H+ + NADPH + Acetate  (cytosol)
   Genes: mca_mca_bin_173119_contig_106599_1041_2027

24. 3-Butyn-1-al:NAD+ oxidoreductase, EC 1.2.1.3, 1.1.1.70
   H2O + NAD + 3-Butyn-1-al ⇌ 2 H+ + NADH + 3-Butynoate  (cytosol)
   Genes: mca_mca_bin_173119_contig_106599_1041_2027

25. ALDEHYDE DEHYDROGENASE, EC 1.2.1.3, 1.1.1.70
   H2O + NAD + 2-Oxopropanal → 2 H+ + NADH + Pyruvate  (cytosol)
   Genes: mca_mca_bin_173119_contig_106599_1041_2027